# Biosynthesis of nucleotide sugars - Tachysurus vachellii
KEGG pathway tvc01250
Organism: Tachysurus vachellii (Eukaryotes > Animals > Fishes > Siluriformes)
The steps and any description are KEGG's general ones. This genome's genes are matched to them by orthology.
Class: Pathway map

[CMP-Neu5Ac/Neu5Gc biosynthesis, animals, UDP-GlcNAc => CMP-Neu5Ac => CMP-Neu5Gc (module M00955, complete in this genome)]
1. UDP-N-acetyl-alpha-D-glucosamine => N-Acetyl-D-mannosamine. UDP-N-acetyl-alpha-D-glucosamine + H2O <=> N-Acetyl-D-mannosamine + UDP (R00414, EC 3.2.1.183). Catalysed by bifunctional UDP-N-acetylglucosamine 2-epimerase / N-acetylmannosamine kinase: gne (132842024).
2. N-Acetyl-D-mannosamine => N-Acetyl-D-mannosamine 6-phosphate. ATP + N-Acetyl-D-mannosamine <=> ADP + N-Acetyl-D-mannosamine 6-phosphate (R02705, EC 2.7.1.60). Catalysed by bifunctional UDP-N-acetylglucosamine 2-epimerase / N-acetylmannosamine kinase: gne.
3. N-Acetyl-D-mannosamine 6-phosphate => N-Acetylneuraminate 9-phosphate. N-Acetylneuraminate 9-phosphate + Orthophosphate <=> N-Acetyl-D-mannosamine 6-phosphate + Phosphoenolpyruvate + H2O (R04435, EC 2.5.1.56, 2.5.1.57). Catalysed by sialic acid synthase: nansa (132842025).
4. N-Acetylneuraminate 9-phosphate => N-Acetylneuraminate. N-Acetylneuraminate 9-phosphate + H2O <=> N-Acetylneuraminate + Orthophosphate (R01805, EC 3.1.3.29). Catalysed by N-acylneuraminate-9-phosphatase: nanp (132847482).
5. N-Acetylneuraminate <=> CMP-N-acetylneuraminate. CTP + N-Acetylneuraminate <=> Diphosphate + CMP-N-acetylneuraminate (R01117, EC 2.7.7.43). Catalysed by N-acylneuraminate/3-deoxy-D-glycero-D-galacto-nononate cytidylyltransferase: cmasa (132858727).
6. CMP-N-acetylneuraminate <=> CMP-N-glycoloylneuraminate. Reaction R01115. No gene is listed for this step.

[UDP-GlcNAc biosynthesis, eukaryotes, Fru-6P => UDP-GlcNAc (module M00892, complete in this genome)]
1. D-Fructose 6-phosphate => D-Glucosamine 6-phosphate. L-Glutamine + D-Fructose 6-phosphate <=> L-Glutamate + D-Glucosamine 6-phosphate (R00768, EC 2.6.1.16). Catalysed by glutamine---fructose-6-phosphate transaminase (isomerizing): 132853342, gfpt2 (132859622).
2. D-Glucosamine 6-phosphate => N-Acetyl-D-glucosamine 6-phosphate. Acetyl-CoA + D-Glucosamine 6-phosphate <=> CoA + N-Acetyl-D-glucosamine 6-phosphate (R02058, EC 2.3.1.4). Catalysed by glucosamine-phosphate N-acetyltransferase: gnpnat1 (132852922).
3. N-Acetyl-D-glucosamine 6-phosphate <=> N-Acetyl-alpha-D-glucosamine 1-phosphate (R08193, EC 5.4.2.3). Catalysed by phosphoacetylglucosamine mutase: pgm3 (132859189).
4. N-Acetyl-alpha-D-glucosamine 1-phosphate => UDP-N-acetyl-alpha-D-glucosamine. UTP + N-Acetyl-alpha-D-glucosamine 1-phosphate <=> Diphosphate + UDP-N-acetyl-alpha-D-glucosamine (R00416, EC 2.7.7.23). Catalysed by UDP-N-acetylglucosamine/UDP-N-acetylgalactosamine diphosphorylase: uap1l1 (132841092), uap1 (132844263).

[UDP-Glc biosynthesis, Glc => UDP-Glc (module M00549, complete in this genome)]
1. alpha-D-Glucose => alpha-D-Glucose 6-phosphate. ATP + alpha-D-Glucose <=> ADP + alpha-D-Glucose 6-phosphate (R01786, EC 2.7.1.1, 2.7.1.2). Catalysed by hexokinase: hk1 (132847514), hkdc1 (132847516), hk2 (132854367); glucokinase: gck (132853816).
2. alpha-D-Glucose 6-phosphate => D-Glucose 1-phosphate. D-Glucose 1-phosphate <=> alpha-D-Glucose 6-phosphate (R00959, EC 5.4.2.2). Catalysed by phosphoglucomutase: pgm1 (132844307), 132847831; phosphoglucomutase / phosphopentomutase: pgm2 (132841959).
3. D-Glucose 1-phosphate => UDP-glucose. UTP + D-Glucose 1-phosphate <=> Diphosphate + UDP-glucose (R00289, EC 2.7.7.9). Catalysed by UTP--glucose-1-phosphate uridylyltransferase: 132839262, ugp2b (132851999).

[GDP-Man biosynthesis, Man => GDP-Man (module M01015, complete in this genome)]
1. D-Mannose => D-Mannose 6-phosphate. ATP + D-Mannose <=> ADP + D-Mannose 6-phosphate (R01326, EC 2.7.1.1). Catalysed by hexokinase: hk1, hkdc1, hk2.
2. D-Mannose 6-phosphate <=> D-Mannose 1-phosphate (R01818, EC 5.4.2.8). Catalysed by phosphomannomutase: pmm2 (132839440), pmm1 (132842650).
3. D-Mannose 1-phosphate => GDP-mannose. GTP + D-Mannose 1-phosphate <=> Diphosphate + GDP-mannose (R00885, EC 2.7.7.13). Catalysed by mannose-1-phosphate guanylyltransferase: gmppb (132837998), gmppab (132844813), gmppaa (132850498).

[UDP-Gal biosynthesis, Gal => UDP-Gal (module M00554, complete in this genome)]
1. alpha-D-Galactose => alpha-D-Galactose 1-phosphate. ATP + alpha-D-Galactose <=> ADP + alpha-D-Galactose 1-phosphate (R01092, EC 2.7.1.6). Catalysed by galactokinase: galk1 (132837768).
2. alpha-D-Galactose 1-phosphate => UDP-alpha-D-galactose. UDP-glucose + alpha-D-Galactose 1-phosphate <=> D-Glucose 1-phosphate + UDP-alpha-D-galactose (R00955, EC 2.7.7.12). Catalysed by UDPglucose--hexose-1-phosphate uridylyltransferase: galt (132863390).

[GDP-L-Fuc biosynthesis, GDP-Man => GDP-L-Fuc (module M01016, complete in this genome)]
1. GDP-mannose => GDP-4-dehydro-6-deoxy-D-mannose. GDP-mannose <=> GDP-4-dehydro-6-deoxy-D-mannose + H2O (R00888, EC 4.2.1.47). Catalysed by GDPmannose 4,6-dehydratase: gmds (132843258).
2. GDP-4-dehydro-6-deoxy-D-mannose => GDP-L-fucose. GDP-L-fucose + NADP+ <=> GDP-4-dehydro-6-deoxy-D-mannose + NADPH + H+ (R05692, EC 1.1.1.271). Catalysed by GDP-L-fucose synthase: 132839241, 132854610.

[UDP-Xyl/L-Ara biosynthesis, UDP-Glc => UDP-Xyl => UDP-L-Ala (module M00997, partly present)]
1. UDP-glucose => UDP-glucuronate. UDP-glucose + H2O + 2 NAD+ <=> UDP-glucuronate + 2 NADH + 2 H+ (R00286, EC 1.1.1.22). Catalysed by UDPglucose 6-dehydrogenase: ugdh (132841871).
2. UDP-glucuronate => UDP-D-xylose. UDP-glucuronate <=> UDP-D-xylose + CO2 (R01384, EC 4.1.1.35). Catalysed by UDP-glucuronate decarboxylase: uxs1 (132850084).
3. UDP-D-xylose <=> UDP-L-arabinose. Reaction R01473. No gene is listed for this step.

[UDP-GlcA biosynthesis, myo-inositol => GlcA => UDP-GlcA (module M00994, partly present)]
1. myo-Inositol => D-Glucuronate. myo-Inositol + Oxygen <=> D-Glucuronate + H2O (R01184, EC 1.13.99.1). Catalysed by inositol oxygenase: miox (132851555).
2. D-Glucuronate => D-Glucuronate 1-phosphate. ATP + D-Glucuronate <=> ADP + D-Glucuronate 1-phosphate (R01476, EC 2.7.1.43). Catalysed by glucuronokinase: gkup (132858179).
3. D-Glucuronate 1-phosphate => UDP-glucuronate. Reaction R01381. No gene is listed for this step.

[Further reactions]
dTDP-glucose => dTDP-4-oxo-6-deoxy-D-glucose. dTDP-glucose <=> dTDP-4-oxo-6-deoxy-D-glucose + H2O (R06513, EC 4.2.1.46). Catalysed by dTDP-glucose 4,6-dehydratase: 132844753.
D-Fructose 6-phosphate <=> D-Mannose 6-phosphate. D-Mannose 6-phosphate <=> D-Fructose 6-phosphate (R00772, EC 5.3.1.8). Catalysed by mannose-6-phosphate isomerase: mpi (132856934).
N-Acetyl-alpha-D-galactosamine 1-phosphate => UDP-N-acetyl-D-galactosamine. UTP + N-Acetyl-alpha-D-galactosamine 1-phosphate <=> Diphosphate + UDP-N-acetyl-D-galactosamine (R10183, EC 2.7.7.83). Catalysed by UDP-N-acetylglucosamine/UDP-N-acetylgalactosamine diphosphorylase: uap1l1, uap1.
D-Mannose 6-phosphate => 3-Deoxy-D-glycero-D-galacto-non-2-ulopyranosonate 9-phosphate. Phosphoenolpyruvate + D-Mannose 6-phosphate + H2O <=> 3-Deoxy-D-glycero-D-galacto-non-2-ulopyranosonate 9-phosphate + Orthophosphate (R11439, EC 2.5.1.132). Catalysed by sialic acid synthase: nansa.
3-Deoxy-D-glycero-D-galacto-non-2-ulopyranosonate => CMP-3-deoxy-D-glycero-D-galacto-non-2-ulopyranosonate. CTP + 3-Deoxy-D-glycero-D-galacto-non-2-ulopyranosonate <=> Diphosphate + CMP-3-deoxy-D-glycero-D-galacto-non-2-ulopyranosonate (R11441, EC 2.7.7.92). Catalysed by N-acylneuraminate/3-deoxy-D-glycero-D-galacto-nononate cytidylyltransferase: cmasa.
N-Acetyl-D-glucosamine => N-Acetyl-D-glucosamine 6-phosphate. ATP + N-Acetyl-D-glucosamine <=> ADP + N-Acetyl-D-glucosamine 6-phosphate (R01201, EC 2.7.1.59). Catalysed by N-acetylglucosamine kinase: nagk (132848721).
UDP-glucose <=> UDP-alpha-D-galactose (R00291, EC 5.1.3.2). Catalysed by UDP-glucose 4-epimerase: gale (132852632).
L-Fucose => L-Fucose 1-phosphate. ATP + L-Fucose <=> ADP + L-Fucose 1-phosphate (R03161, EC 2.7.1.52). Catalysed by fucokinase: 132856742.
alpha-D-Glucose 6-phosphate <=> D-Fructose 6-phosphate (R13199, EC 5.3.1.9). Catalysed by glucose-6-phosphate isomerase: gpib (132851430), gpia (132856776).
D-Fructose => D-Fructose 6-phosphate. ATP + D-Fructose <=> ADP + D-Fructose 6-phosphate (R00760, EC 2.7.1.1). Catalysed by hexokinase: hk1, hkdc1, hk2.
D-Glucosamine => D-Glucosamine 6-phosphate. ATP + D-Glucosamine <=> ADP + D-Glucosamine 6-phosphate (R01961, EC 2.7.1.1). Catalysed by hexokinase: hk1, hkdc1, hk2.
N-Acetyl-D-galactosamine => N-Acetyl-alpha-D-galactosamine 1-phosphate. N-Acetyl-D-galactosamine + ATP <=> N-Acetyl-alpha-D-galactosamine 1-phosphate + ADP (R08967, EC 2.7.1.157). Catalysed by N-acetylgalactosamine kinase: galk2 (132856597).

[Modules complete in this genome]
UDP-Glc biosynthesis, Glc => UDP-Glc (M00549)
UDP-Gal biosynthesis, Gal => UDP-Gal (M00554)
UDP-GlcNAc biosynthesis, eukaryotes, Fru-6P => UDP-GlcNAc (M00892)
CMP-Neu5Ac/Neu5Gc biosynthesis, animals, UDP-GlcNAc => CMP-Neu5Ac => CMP-Neu5Gc (M00955)
GDP-L-Fuc biosynthesis, GDP-Man => GDP-L-Fuc (M01016)
UDP-GlcNAc biosynthesis, GlcNAc => UDP-GlcNAc (M01003)
GDP-Man biosynthesis, Man => GDP-Man (M01015)
GDP-Man biosynthesis, Fru-6P => GDP-Man (M01000)
